Path2Models BMID000000141399: Fatty acid elongation
Organism: Dechloromonas aromatica (strain RCB)
25 reactions and 28 genes.
The model assigns no subsystems; reactions are grouped by the KEGG pathway of their KEGG reaction, so a group may be only a fragment of its pathway. Arrows are two-way because the pipeline did not curate directions.

- CoA + 3-oxohexanoyl-CoA <=> acetyl-CoA(4-) + butanoyl-CoA in the intracellular. butanoyl-CoA:acetyl-CoA C-butanoyltransferase (EC 2.3.1.155, 2.3.1.16, 2.3.1.9), encoded by Daro_0098 or Daro_1545 or Daro_3022 or Daro_0375 or Daro_1550 or Daro_2352.
- CoA + 3-oxooctanoyl-CoA <=> acetyl-CoA(4-) + hexanoyl-CoA in the intracellular. Hexanoyl-CoA:acetyl-CoA C-acyltransferase (EC 2.3.1.155, 2.3.1.16, 2.3.1.9), encoded by Daro_0375 or Daro_1550 or Daro_2352.
- CoA + 3-oxodecanoyl-CoA <=> acetyl-CoA(4-) + octanoyl-CoA(4-) in the intracellular. Octanoyl-CoA:acetyl-CoA C-acyltransferase (EC 2.3.1.155, 2.3.1.16, 2.3.1.9), encoded by Daro_0375 or Daro_1550 or Daro_2352.
- CoA + 3-oxolauroyl-CoA <=> acetyl-CoA(4-) + decanoyl-CoA in the intracellular. Decanoyl-CoA:acetyl-CoA C-acyltransferase (EC 2.3.1.155, 2.3.1.16, 2.3.1.9), encoded by Daro_0375 or Daro_1550 or Daro_2352.
- CoA + 3-oxotetradecanoyl-CoA <=> acetyl-CoA(4-) + lauroyl-CoA(4-) in the intracellular. Lauroyl-CoA:acetyl-CoA C-acyltransferase (EC 2.3.1.155, 2.3.1.16, 2.3.1.9), encoded by Daro_0375 or Daro_1550 or Daro_2352.
- CoA + 3-oxopalmitoyl-CoA(4-) <=> acetyl-CoA(4-) + myristoyl-CoA(4-) in the intracellular. myristoyl-CoA:acetylCoA C-myristoyltransferase (EC 2.3.1.155, 2.3.1.16, 2.3.1.9), encoded by Daro_0375 or Daro_1550 or Daro_2352.
- H(+) + NADPH + trans-tetradec-2-enoyl-CoA <=> myristoyl-CoA(4-) + NADP(+) in the intracellular. trans-Tetradec-2-enoyl-CoA reductase (EC 1.3.1.38, 1.3.1.8), encoded by Daro_1544 or Daro_2353.
- H(+) + (E)-hexadec-2-enoyl-CoA + NADPH <=> NADP(+) + palmitoyl-CoA in the intracellular. hexadecanoyl-CoA:NADP+ trans-2-oxidoreductase (EC 1.3.1.38, 1.3.1.8), encoded by Daro_1544 or Daro_2353.
- H(+) + NADPH + trans-dodec-2-enoyl-CoA(4-) <=> lauroyl-CoA(4-) + NADP(+) in the intracellular. trans-Dodec-2-enoyl-CoA reductase (EC 1.3.1.38, 1.3.1.8), encoded by Daro_1544 or Daro_2353.
- H(+) + trans-dec-2-enoyl-CoA + NADPH <=> decanoyl-CoA + NADP(+) in the intracellular. trans-Dec-2-enoyl-CoA reductase (EC 1.3.1.38, 1.3.1.8), encoded by Daro_1544 or Daro_2353.
- H(+) + NADPH + trans-oct-2-enoyl-CoA <=> octanoyl-CoA(4-) + NADP(+) in the intracellular. trans-Oct-2-enoyl-CoA reductase (EC 1.3.1.38, 1.3.1.8), encoded by Daro_1544 or Daro_2353.
- H(+) + NADPH + trans-hex-2-enoyl-CoA <=> NADP(+) + hexanoyl-CoA in the intracellular. trans-Hex-2-enoyl-CoA reductase (EC 1.3.1.38, 1.3.1.8), encoded by Daro_1544 or Daro_2353.
- H2O + palmitoyl-CoA <=> H(+) + palmitate + CoA in the intracellular. Palmitoyl-CoA hydrolase (EC 3.1.2.2, 3.1.2.22), encoded by Daro_0349 or Daro_2714 or Daro_0249 or Daro_1553 or Daro_2355.
- H(+) + NADH(2-) + 3-oxohexanoyl-CoA <=> (S)-3-hydroxyhexanoyl-CoA + NAD(+) in the intracellular. (S)-hydroxyhexanoyl-CoA:NAD+ oxidoreductase (EC 1.1.1.211, 1.1.1.35), encoded by Daro_1547 or Daro_1549 or Daro_2350.
- H2O + trans-hex-2-enoyl-CoA <=> (S)-3-hydroxyhexanoyl-CoA in the intracellular. (S)-Hydroxyhexanoyl-CoA hydro-lyase (EC 4.2.1.-, 4.2.1.17, 4.2.1.74), encoded by Daro_0176 or Daro_1547 or Daro_2350 or Daro_3320.
- H(+) + NADH(2-) + 3-oxooctanoyl-CoA <=> (S)-3-hydroxyoctanoyl-CoA + NAD(+) in the intracellular. (S)-hydroxyoctanoyl-CoA:NAD+ oxidoreductase (EC 1.1.1.211, 1.1.1.35), encoded by Daro_1547 or Daro_1549 or Daro_2350.
- H2O + trans-oct-2-enoyl-CoA <=> (S)-3-hydroxyoctanoyl-CoA in the intracellular. (S)-Hydroxyoctanoyl-CoA hydro-lyase (EC 4.2.1.17, 4.2.1.74), encoded by Daro_0176 or Daro_1547 or Daro_2350 or Daro_3320.
- H(+) + NADH(2-) + 3-oxodecanoyl-CoA <=> (S)-3-hydroxydecanoyl-CoA + NAD(+) in the intracellular. (S)-hydroxydecanoyl-CoA:NAD+ oxidoreductase (EC 1.1.1.211, 1.1.1.35), encoded by Daro_1547 or Daro_1549 or Daro_2350.
- H2O + trans-dec-2-enoyl-CoA <=> (S)-3-hydroxydecanoyl-CoA in the intracellular. (S)-Hydroxydecanoyl-CoA hydro-lyase (EC 4.2.1.17, 4.2.1.74), encoded by Daro_0176 or Daro_1547 or Daro_2350 or Daro_3320 or MetaCyc_GI5B_2160_MONOMER or MetaCyc_GI5B_4090_MONOMER or MetaCyc_GI5B_96_MONOMER or MetaCyc_GI5B_182_MONOMER or MetaCyc_GI5B_384_MONOMER or MetaCyc_GI5B_395_MONOMER or MetaCyc_GI5B_396_MONOMER or MetaCyc_GI5B_575_MONOMER or MetaCyc_GI5B_2417_MONOMER or MetaCyc_GI5B_3395_MONOMER.
- H(+) + NADH(2-) + 3-oxolauroyl-CoA <=> (S)-3-hydroxylauroyl-CoA + NAD(+) in the intracellular. (S)-3-hydroxydodecanoyl-CoA:NAD+ oxidoreductase (EC 1.1.1.211, 1.1.1.35), encoded by Daro_1547 or Daro_1549 or Daro_2350.
- H2O + trans-dodec-2-enoyl-CoA(4-) <=> (S)-3-hydroxylauroyl-CoA in the intracellular. (S)-3-Hydroxydodecanoyl-CoA hydro-lyase (EC 4.2.1.17, 4.2.1.74), encoded by Daro_0176 or Daro_1547 or Daro_2350 or Daro_3320.
- H(+) + NADH(2-) + 3-oxotetradecanoyl-CoA <=> (S)-3-hydroxytetradecanoyl-CoA + NAD(+) in the intracellular. (S)-3-Hydroxytetradecanoyl-CoA:NAD+ oxidoreductase (EC 1.1.1.211, 1.1.1.35), encoded by Daro_1547 or Daro_1549 or Daro_2350.
- H2O + trans-tetradec-2-enoyl-CoA <=> (S)-3-hydroxytetradecanoyl-CoA in the intracellular. (S)-3-Hydroxytetradecanoyl-CoA hydro-lyase (EC 4.2.1.17, 4.2.1.74), encoded by Daro_0176 or Daro_1547 or Daro_2350 or Daro_3320.
- H(+) + NADH(2-) + 3-oxopalmitoyl-CoA(4-) <=> NAD(+) + (S)-3-hydroxypalmitoyl-CoA in the intracellular. (S)-3-Hydroxyhexadecanoyl-CoA:NAD+ oxidoreductase (EC 1.1.1.211, 1.1.1.35), encoded by Daro_1547 or Daro_1549 or Daro_2350.
- H2O + (E)-hexadec-2-enoyl-CoA <=> (S)-3-hydroxypalmitoyl-CoA in the intracellular. (S)-3-Hydroxyhexadecanoyl-CoA hydro-lyase (EC 4.2.1.17, 4.2.1.74), encoded by Daro_0176 or Daro_1547 or Daro_2350 or Daro_3320.